# Lipoic acid metabolism - Clostridioides difficile R20291
KEGG pathway cdl00785
Organism: Clostridioides difficile R20291 (Prokaryotes > Bacteria > Clostridia > Clostridioides)
The steps and any description are KEGG's general ones. This genome's genes are matched to them by orthology.
Class: Metabolism > Metabolism of cofactors and vitamins

Glycine cleavage system (module M00621, partly present)
1) Glycine + Lipoylprotein <=> [Protein]-S8-aminomethyldihydrolipoyllysine + CO2 (R03425, EC 1.4.4.2). Catalysed by glycine cleavage system P protein (glycine dehydrogenase) subunit 1: CDR20291_1555; glycine cleavage system P protein (glycine dehydrogenase) subunit 2: gcvPB (CDR20291_1556).
2) [Protein]-S8-aminomethyldihydrolipoyllysine + Tetrahydrofolate <=> Dihydrolipoylprotein + 5,10-Methylenetetrahydrofolate + Ammonia. Reaction R04125. No gene is listed for this step.
3) Dihydrolipoylprotein <=> Lipoylprotein. Dihydrolipoylprotein + NAD+ <=> Lipoylprotein + NADH + H+ (R03815, EC 1.8.1.4). Catalysed by dihydrolipoyl dehydrogenase: acoL (CDR20291_0028), CDR20291_0650.
4) From the substrate of step 2: Glycine + Tetrahydrofolate => Ammonia + 5,10-Methylenetetrahydrofolate. Glycine + Tetrahydrofolate + NAD+ <=> 5,10-Methylenetetrahydrofolate + Ammonia + CO2 + NADH + H+ (R01221, EC 1.4.1.27). Catalysed by glycine cleavage system P protein (glycine dehydrogenase) subunit 1: CDR20291_1555; glycine cleavage system P protein (glycine dehydrogenase) subunit 2: gcvPB; dihydrolipoyl dehydrogenase: acoL, CDR20291_0650; glycine cleavage system H protein: gcvH (CDR20291_0656).

Further reactions
- Octanoyl-[acp] => [Glycine cleavage system H]-N6-octanoyl-L-lysine. Octanoyl-[acp] + Glycine cleavage system H <=> [Glycine cleavage system H]-N6-octanoyl-L-lysine + Acyl-carrier protein (R12428, EC 2.3.1.181). Catalysed by lipoyl(octanoyl) transferase: CDR20291_0660.
- [Dihydrolipoyllysine-residue acetyltransferase] S-acetyldihydrolipoyllysine => Acetyl-CoA + Enzyme N6-(dihydrolipoyl)lysine. Acetyl-CoA + Enzyme N6-(dihydrolipoyl)lysine <=> CoA + [Dihydrolipoyllysine-residue acetyltransferase] S-acetyldihydrolipoyllysine (R02569, EC 2.3.1.12). Catalysed by pyruvate dehydrogenase E2 component (dihydrolipoyllysine-residue acetyltransferase): acoC (CDR20291_0027).
- Enzyme N6-(dihydrolipoyl)lysine <=> Enzyme N6-(lipoyl)lysine. Enzyme N6-(dihydrolipoyl)lysine + NAD+ <=> Enzyme N6-(lipoyl)lysine + NADH + H+ (R07618, EC 1.8.1.4). Catalysed by dihydrolipoyl dehydrogenase: acoL, CDR20291_0650.
- [Glycine cleavage system H]-N6-octanoyl-L-lysine <=> Dihydrolipoylprotein (R12691). Catalysed by lipoyl synthase: CDR20291_0658; lipoyl synthase: CDR20291_0659.
- (R)-Lipoate => Lipoyl-AMP. ATP + (R)-Lipoate <=> Diphosphate + Lipoyl-AMP (R07770, EC 6.3.1.20). Catalysed by lipoate---protein ligase: CDR20291_0035, lplA (CDR20291_1552).
- Octanoic acid => [Lipoyl-carrier protein E2]-N6-octanoyl-L-lysine. ATP + Octanoic acid + Lipoyl-carrier protein E2 <=> [Lipoyl-carrier protein E2]-N6-octanoyl-L-lysine + AMP + Diphosphate (R12429, EC 6.3.1.20). Catalysed by lipoate---protein ligase: CDR20291_0035, lplA.
- (R)-Lipoate => Lipoylprotein. ATP + (R)-Lipoate + Glycine cleavage system H <=> Lipoylprotein + AMP + Diphosphate (R12433, EC 6.3.1.20). Catalysed by lipoate---protein ligase: CDR20291_0035, lplA.
- Dihydrolipoate => Dihydrolipoyl-AMP. ATP + Dihydrolipoate <=> Dihydrolipoyl-AMP + Diphosphate (R12434). Catalysed by lipoate---protein ligase: CDR20291_0035, lplA.
- (R)-Lipoate => Enzyme N6-(lipoyl)lysine. ATP + (R)-Lipoate + Lipoyl-carrier protein E2 <=> Enzyme N6-(lipoyl)lysine + AMP + Diphosphate (R12449, EC 6.3.1.20). Catalysed by lipoate---protein ligase: CDR20291_0035, lplA.

Modules complete in this genome
- Pyruvate oxidation, pyruvate => acetyl-CoA (M00307)
